# Pentose and glucuronate interconversions - Helicobacter pylori UM299
KEGG pathway hpym00040
Organism: Helicobacter pylori UM299 (Prokaryotes > Bacteria > Campylobacterota > Helicobacter)
Derived from the reference map by orthology, which does not show that the pathway is active here.
Class: Metabolism > Carbohydrate metabolism

[Reactions]
D-Glucose 1-phosphate => UDP-glucose. UTP + D-Glucose 1-phosphate <=> Diphosphate + UDP-glucose (R00289, EC 2.7.7.9). Catalysed by UTP--glucose-1-phosphate uridylyltransferase: K749_01950.
D-Ribulose 5-phosphate <=> D-Xylulose 5-phosphate (R01529, EC 5.1.3.1). Catalysed by ribulose-phosphate 3-epimerase: K749_06145.
D-Ribulose 1-phosphate <=> Glycerone phosphate + Glycolaldehyde (R12696, EC 4.1.2.17). Catalysed by L-fuculose-phosphate aldolase: K749_05200.
